One subsystem of SRR9222513.asm1 (Gibbons-Lab/2021_microbiome_course_data), a genome-scale metabolic model of an organism or community that the file does not name: 56 reactions and 46 genes.
The model file names no subsystems; reactions are grouped by the subsystem or pathway that their identifiers have in BiGG, VMH, KEGG or MetaCyc, so a group may be only a fragment of its pathway.

reaction | equation | compartment | EC | gene rule | PMID
Calcium / sodium antiporter (1:1) | Calcium [cytosol] + Sodium [periplasm] ⇌ Calcium [periplasm] + Sodium [cytosol] | several | - | - | -
Copper (Cu+2) ABC transporter (periplasm) | ATP [cytosol] + Copper [cytosol] + H2O [cytosol] → ADP [cytosol] + Copper [periplasm] + H+ [cytosol] + Phosphate [cytosol] | several | 3.6.3.4 | k141_132_9 or k141_154_41 | -
23dhbsz3  Fe III import | 2-3-dihydroxybenzoylserine trimer-Fe-III [extracellular space] + H+ [periplasm] → 2-3-dihydroxybenzoylserine trimer-Fe-III [periplasm] + H+ [cytosol] | several | - | (k141_149_34 and k141_149_35) or (k141_149_34 and k141_149_35 and k141_150_25) | -
23dhbsz3 Fe III transport via ABC system periplasm | ATP [cytosol] + 2-3-dihydroxybenzoylserine trimer-Fe-III [periplasm] + H2O [cytosol] → ADP [cytosol] + 2-3-dihydroxybenzoylserine trimer-Fe-III [cytosol] + H+ [cytosol] + Phosphate [cytosol] | several | - | k141_14_37 | -
Fe(III)-(2,3-dihydroxybenzoylserine)3 reductase via NADPH | 2 2-3-dihydroxybenzoylserine trimer-Fe-III + NADPH → 2 2-3-dihydroxybenzoylserine trimer + 2 Fe2+ + 3 H+ + NADP+ | cytosol | - | - | -
23DHBS polymer hydrolase | 2-3-dihydroxybenzoylserine trimer + H2O → 2-3-dihydroxybenzoylserine dimer + 2,3-dihydroxybenzoylserine + H+ | cytosol | - | - | -
23DHBS polymer hydrolase | 2-3-dihydroxybenzoylserine dimer + H2O → 2 2,3-dihydroxybenzoylserine + H+ | cytosol | - | - | -
Iron (II) transport via ABC system (periplasm) | ATP [cytosol] + Fe2+ [periplasm] + H2O [cytosol] → ADP [cytosol] + Fe2+ [cytosol] + H+ [cytosol] + Phosphate [cytosol] | several | - | k141_77_4 | -
Iron transport from ferric-dicitrate via ABC system (periplasm) | ATP [cytosol] + Fe(III)dicitrate [periplasm] + H2O [cytosol] → ADP [cytosol] + 2 Citrate [cytosol] + Iron (Fe3+) [cytosol] + H+ [cytosol] + Phosphate [cytosol] | several | - | k141_73_17 or (k141_184_16 and k141_73_16) or (k141_73_16 and k141_73_17) | -
Staphyloferrin A synthase | 2 ATP + 2 Citrate + 3 H+ + Ornithine → 2 AMP + 2 Diphosphate + Staphyloferrin A | cytosol | - | - | -
Fe-enterobactin transport via ABC system (periplasm) | ATP [cytosol] + Fe-enterobactin [periplasm] + H2O [cytosol] → ADP [cytosol] + Fe-enterobactin [cytosol] + H+ [cytosol] + Phosphate [cytosol] | several | 3.6.3.34 | k141_14_37 | -
Fe-enterobactin reduction via nadph | 2 Fe-enterobactin + NADPH → 2 Enterochelin + 2 Fe2+ + H+ + NADP+ | cytosol | - | - | -
Enterochelin transport (secretion periplasm) | Enterochelin [periplasm] + H+ [periplasm] → Enterochelin [extracellular space] + H+ [cytosol] | several | - | - | -
Ferroxidase | 4 Fe2+ + 4 H+ + O2 → 4 Iron (Fe3+) + 2 H2O | periplasm | 1.16.3.1 | - | -
Iron (III) transport via ABC system (periplasm to cytoplasm) | ATP [cytosol] + Iron (Fe3+) [periplasm] + H2O [cytosol] → ADP [cytosol] + Iron (Fe3+) [cytosol] + H+ [cytosol] + Phosphate [cytosol] | several | 3.6.3.30 | (k141_105_52 and k141_126_29) or (k141_126_29 and k141_126_58 and k141_149_11) | -
Mercury (Hg+2) ABC transporter (periplasm) | ATP [cytosol] + H2O [cytosol] + Mercury charged 2 [cytosol] → ADP [cytosol] + H+ [cytosol] + Mercury charged 2 [periplasm] + Phosphate [cytosol] | several | - | k141_132_9 | -
Magnesium (+2) transport in via diffusion | Magnesium [periplasm] → Magnesium [cytosol] | several | - | k141_49_64 | -
Magnesium (Mg+2) ABC transporter (ubtake, periplasm) | ATP [cytosol] + H2O [cytosol] + Magnesium [periplasm] → ADP [cytosol] + H+ [cytosol] + Magnesium [cytosol] + Phosphate [cytosol] | several | 3.6.3.2 | k141_49_64 | -
Molybdate transport via ABC system (periplasm) | ATP [cytosol] + H2O [cytosol] + Molybdate [periplasm] → ADP [cytosol] + H+ [cytosol] + Molybdate [cytosol] + Phosphate [cytosol] | several | 3.6.3.29 | k141_105_53 or k141_49_75 or k141_49_76 or (k141_126_29 and k141_49_76) or (k141_49_75 and k141_49_76) or (k141_49_75 and k141_49_76 and k141_49_77) | -
Nitrious oxide transport (diffusion) | Nitrous oxide [periplasm] ⇌ Nitrous oxide [cytosol] | several | - | none (spontaneous) | -
Sodium transport out via proton antiport (cytoplasm to periplasm) | H+ [periplasm] + Sodium [cytosol] → H+ [cytosol] + Sodium [periplasm] | several | - | k141_126_54 or k141_238_19 or k141_51_13 | -
Ammonia reversible transport (periplasm) | Ammonium [periplasm] ⇌ Ammonium [cytosol] | several | - | k141_126_9 (can also be spontaneous) | -
O2 transport via diffusion (periplasm) | O2 [periplasm] ⇌ O2 [cytosol] | several | - | none (spontaneous) | -
Phosphate transport via ABC system (uptake, periplasm) | ATP [cytosol] + H2O [cytosol] + Phosphate [periplasm] → ADP [cytosol] + H+ [cytosol] + 2 Phosphate [cytosol] | several | 3.6.3.27 | k141_132_17 or (k141_132_14 and k141_132_17) or (k141_132_14 and k141_132_15 and k141_132_17) | -
Salmochelin S4 Fe III transport via ABC system periplasm | ATP [cytosol] + H2O [cytosol] + Salmochelin-S4-Fe-III [periplasm] → ADP [cytosol] + H+ [cytosol] + Phosphate [cytosol] + Salmochelin-S4-Fe-III [cytosol] | several | - | k141_14_37 | -
Salmochelin S4 Fe III reduction Fe III unloading | Reduced FMN + 2 Salmochelin-S4-Fe-III → 2 Fe2+ + FMN C17H19N4O9P + 4 H+ + 2 Salmochelin-S4 | cytosol | - | - | -
Salmochelin S4 transport secretion periplasm | H+ [periplasm] + Salmochelin-S4 [periplasm] → H+ [cytosol] + Salmochelin-S4 [extracellular space] | several | - | - | -
Selenite transport via diffusion, cytosol | Selenite [extracellular space] ⇌ Selenite [cytosol] | several | - | - | -
Selenatenate transport via ABC system (periplasm) | ATP [cytosol] + H2O [cytosol] + Selenate [periplasm] → ADP [cytosol] + H+ [cytosol] + Phosphate [cytosol] + Selenate [cytosol] | several | - | k141_105_53 or (k141_126_29 and k141_49_76) or (k141_206_10 and k141_206_11) or (k141_206_11 and k141_73_51) | -
Selenate reductase | Menaquinol 8 + Selenate → H2O + Menaquinone 8 + Selenite | cytosol | - | k141_51_14 or (k141_51_14 and k141_51_15) | -
Selenate transport via proton symport (periplasm) | 2 H+ [periplasm] + Selenate [periplasm] → 2 H+ [cytosol] + Selenate [cytosol] | several | - | k141_126_29 and k141_49_76 | -
Selenite ABC transporter (periplasm) | ATP [cytosol] + H2O [cytosol] + Selenite [periplasm] → ADP [cytosol] + H+ [cytosol] + Phosphate [cytosol] + Selenite [cytosol] | several | - | k141_126_29 and k141_49_76 | -
Selenite transport via proton symport (periplasm) | H+ [periplasm] + Selenite [periplasm] → H+ [cytosol] + Selenite [cytosol] | several | - | k141_126_29 and k141_49_76 | -
Sulfate transport in via proton symport (periplasm to cytoplasm) | H+ [periplasm] + Sulfate [periplasm] → H+ [cytosol] + Sulfate [cytosol] | several | - | k141_125_29 | -
Sulfate transport via ABC system (periplasm) | ATP [cytosol] + H2O [cytosol] + Sulfate [periplasm] → ADP [cytosol] + H+ [cytosol] + Phosphate [cytosol] + Sulfate [cytosol] | several | 3.6.3.25 | k141_105_53 or (k141_126_29 and k141_49_76) or (k141_49_75 and k141_49_76) | -
Thiosulfate transport via ABC system (periplasm) | ATP [cytosol] + H2O [cytosol] + Thiosulfate [periplasm] → ADP [cytosol] + H+ [cytosol] + Phosphate [cytosol] + Thiosulfate [cytosol] | several | 3.6.3.25 | k141_105_53 or (k141_126_29 and k141_49_76) or (k141_49_75 and k141_49_76) | -
Cadmium (Cd+2) ABC transporter (periplasm) | ATP [cytosol] + Cadmium [cytosol] + H2O [cytosol] → ADP [cytosol] + Cadmium [periplasm] + H+ [cytosol] + Phosphate [cytosol] | several | 3.6.3.3, 3.6.3.46 | k141_132_9 | -
Cadmium (+2) transport in via permease (no H+) | Cadmium [periplasm] → Cadmium [cytosol] | several | - | - | -
Cadmium (Cd+2) transport out via proton antiport (periplasm) | Cadmium [cytosol] + H+ [periplasm] → Cadmium [periplasm] + H+ [cytosol] | several | - | k141_148_29 | -
Chloride transport out via proton antiport (2:1) (periplasm) | 2 Chloride [cytosol] + H+ [periplasm] → 2 Chloride [periplasm] + H+ [cytosol] | several | - | k141_125_35 | -
Chloride ion transport in via diffusion (periplasm) | Chloride [periplasm] → Chloride [cytosol] | several | - | - | -
Cobalt (Co+2) ABC transporter (periplasm) | ATP [cytosol] + Co2+ [cytosol] + H2O [cytosol] → ADP [cytosol] + Co2+ [periplasm] + H+ [cytosol] + Phosphate [cytosol] | several | - | k141_132_9 or (k141_184_16 and k141_184_19 and k141_205_7) | -
Cobalt II transport via ABC system periplasm I | ATP [cytosol] + Co2+ [periplasm] + H2O [cytosol] → ADP [cytosol] + Co2+ [cytosol] + H+ [cytosol] + Phosphate [cytosol] | several | - | k141_150_28 or (k141_184_16 and k141_184_19 and k141_205_7) | -
Cobalt (Co+2) transport out via proton antiport (periplasm) | Co2+ [cytosol] + H+ [periplasm] → Co2+ [periplasm] + H+ [cytosol] | several | - | k141_148_29 | -
Potassium transport in via proton symport (periplasm) | H+ [periplasm] + Potassium [periplasm] → H+ [cytosol] + Potassium [cytosol] | several | - | k141_14_67 or k141_17_2 or (k141_14_66 and k141_14_67) | -
Potassium transport out via proton antiport (periplasm) | H+ [periplasm] + Potassium [cytosol] → H+ [cytosol] + Potassium [periplasm] | several | - | k141_126_54 or k141_51_13 | -
Manganese (Mn+2) transport out via proton antiport (periplasm) | H+ [periplasm] + Manganese [cytosol] → H+ [cytosol] + Manganese [periplasm] | several | - | k141_148_29 | -
Manganese Mn2 transport via ABC system periplasm | ATP [cytosol] + H2O [cytosol] + Manganese [periplasm] → ADP [cytosol] + H+ [cytosol] + Manganese [cytosol] + Phosphate [cytosol] | several | 3.6.3.35 | k141_126_58 or k141_14_7 | -
Nickle (Ni+2) ABC transporter (periplasm) | ATP [cytosol] + H2O [cytosol] + Nickel [cytosol] → ADP [cytosol] + H+ [cytosol] + Nickel [periplasm] + Phosphate [cytosol] | several | 3.6.3.24 | k141_132_9 | -
Nickel transport via ABC system (uptake, periplasm) | ATP [cytosol] + H2O [cytosol] + Nickel [periplasm] → ADP [cytosol] + H+ [cytosol] + Nickel [cytosol] + Phosphate [cytosol] | several | 3.6.3.24 | k141_184_16 or k141_237_3 or k141_237_5 or (k141_184_16 and k141_184_19 and k141_205_7) | -
Nickle (Ni+2) transport out via proton antiport (periplasm) | H+ [periplasm] + Nickel [cytosol] → H+ [cytosol] + Nickel [periplasm] | several | - | k141_148_29 | -
Nitrite transport in via proton symport, reversible (periplasm) | H+ [periplasm] + Nitrite [periplasm] → H+ [cytosol] + Nitrite [cytosol] | several | - | k141_256_12 | -
Nitrate transport in via nitrite antiport (periplasm) | Nitrite [cytosol] + Nitrate [periplasm] → Nitrite [periplasm] + Nitrate [cytosol] | several | - | k141_256_12 | -
Zinc (Zn+2) ABC transporter, efflux (periplasm) | ATP [cytosol] + H2O [cytosol] + Zinc [cytosol] → ADP [cytosol] + H+ [cytosol] + Phosphate [cytosol] + Zinc [periplasm] | several | 3.6.3.5 | k141_132_9 | -
Zinc (Zn+2) transport via ABC system (periplasm) | ATP [cytosol] + H2O [cytosol] + Zinc [periplasm] → ADP [cytosol] + H+ [cytosol] + Phosphate [cytosol] + Zinc [cytosol] | several | 3.6.3.5 | k141_14_7 or k141_150_23 or k141_184_16 or k141_205_7 or k141_238_10 | -
Zinc (Zn+2) transport out via proton antiport (periplasm) | H+ [periplasm] + Zinc [cytosol] → H+ [cytosol] + Zinc [periplasm] | several | - | k141_148_29 | -

Subsystem: Inorganic Ion Transport and Metabolism